Pyruvate metabolism in Nesterenkonia sandarakina
Subsystem of 317018.4 (emmamglass/ProbioticsAndWomensHealth), a genome-scale metabolic model of Nesterenkonia sandarakina. It holds 14 reactions and 28 genes.
The model file names no subsystems; reactions are grouped by the subsystem or pathway that their identifiers have in BiGG, VMH, KEGG or MetaCyc, so a group may be only a fragment of its pathway.
Identifiers like leb:G7066_10015 are KEGG genes, often of other species, which seem to stand in for this genome's matching genes.

reaction | equation | compartment | EC | gene rule | PMID
rxn35452_c: L-Lactate Dehydrogenase (Ferricytochrome) | L-Lactate + 2 Cytochrome c3+ ⇌ Pyruvate + 2 H+ + 2 Cytochrome c2+ | cytosol | 1.1.2.3 | leb:G7066_10015 or spiu:SPICUR_03650 | -
rxn02253_c: Pyruvate:Ubiquinone Oxidoreductase | Ferricytochrome b1 + H2O + Pyruvate ⇌ Ferrocytochrome b1 + CO2 + Acetate + 2 H+ | cytosol | 1.2.5.1 | blin:BLSMQ_3502 | -
rxn32413_c: ATP:acetate adenylyltransferase | ATP + Acetate → Acetyl adenylate + PPi | cytosol | 6.2.1.1 | mlu:Mlut_02890 or azz:DEW08_02685 or ary:ATC04_05125 or rch:RUM_09930 or thc:TCCBUS3UF1_8380 or acry:AC20117_08375 | -
rxn33484_c: Acetyl Adenylate:Coa Acetyltransferase | CoA + Acetyl adenylate ⇌ AMP + Acetyl-CoA + H+ | cytosol | 6.2.1.1 | mlu:Mlut_02890 or azz:DEW08_02685 or ary:ATC04_05125 or rch:RUM_09930 or thc:TCCBUS3UF1_8380 or acry:AC20117_08375 | -
rxn30335_c: Acetyl-CoA hydrolase | Acetyl-CoA + H2O → CoA + Acetate + H+ | cytosol | 3.1.2.1 | aex:Astex_0115 | -
rxn34244_c: Malate Synthase | H2O + Acetyl-CoA + Glyoxalate → CoA + H+ + L-Malate | cytosol | 2.3.3.9, 4.1.3.2 | ach:Achl_3212 or arm:ART_3157 | -
rxn37872_c: 'malic' enzyme | NAD + L-Malate ⇌ NADH + CO2 + Pyruvate | cytosol | 1.1.1.38, 1.1.1.39 | sald:FVA74_13085 | -
rxn01667_c: NTP:pyruvate O2-phosphotransferase | NTP + Pyruvate ⇌ NDP + Phosphoenolpyruvate + H+ | cytosol | 2.7.1.40 | cig:E7741_08105 | -
rxn32421_c: Phosphoenolpyruvate Carboxylase | H2O + CO2 + Phosphoenolpyruvate ⇌ Phosphate + Oxaloacetate + H+ | cytosol | 4.1.1.31 | gez:FE251_03540 | -
rxn00935_c: (S)-Malate:(acceptor) oxidoreductase | FAD + L-Malate ⇌ Oxaloacetate + FADH2 | cytosol | 1.1.5.4 | acry:AC20117_21325 | -
rxn33079_c: Glyoxalase Ii | (R)-S-Lactoylglutathione + H2O ⇌ D-Lactate + GSH + H+ | cytosol | 3.1.2.6 | mcb:Mycch_5664 or pms:KNP414_03351 or haxi:HAALTHF_35130n or ngv:CDO52_19235 or psab:PSAB_20700 or dfg:B0537_04190 or sacc:EYD13_07240 | -
rxn38132_c: (R)-S-Lactoylglutathione methylglyoxal-lyase (isomerizing) | (R)-S-Lactoylglutathione ⇌ GSH + 2-Oxopropanal | cytosol | 4.4.1.5 | aqt:FN924_13645 or mmar:MODMU_3888 or spun:BFF78_27645 | -
rxn33207_c: D-Lactaldehyde Dehydrogenase | D-Lactaldehyde + NAD ⇌ NADH + H+ + 2-Oxopropanal | cytosol | 1.1.1.21, 1.1.1.78, 1.1.1.79 | plap:EAO79_03370 | -
rxn34196_c: Acylphosphatase | Acetylphosphate + H2O → Phosphate + Acetate + H+ | cytosol | 3.6.1.7 | aul:DCC27_009915 | -

Genes: aex:Astex_0115, mlu:Mlut_02890, azz:DEW08_02685, ary:ATC04_05125, rch:RUM_09930, thc:TCCBUS3UF1_8380, acry:AC20117_08375, leb:G7066_10015, spiu:SPICUR_03650, blin:BLSMQ_3502, mcb:Mycch_5664, pms:KNP414_03351, haxi:HAALTHF_35130n, ngv:CDO52_19235, psab:PSAB_20700, dfg:B0537_04190, sacc:EYD13_07240, aul:DCC27_009915, aqt:FN924_13645, mmar:MODMU_3888, spun:BFF78_27645, gez:FE251_03540, cig:E7741_08105, plap:EAO79_03370, ach:Achl_3212, arm:ART_3157, sald:FVA74_13085, acry:AC20117_21325